PWY-8086-GS in an organism or community that the file does not name
Subsystem of gapseq_com (YunliEricHsieh/IMIC), a genome-scale metabolic model of an organism or community that the file does not name. It holds 11 reactions and 16 genes.
The model file names no subsystems; reactions are grouped by the subsystem or pathway that their identifiers have in BiGG, VMH, KEGG or MetaCyc, so a group may be only a fragment of its pathway.

1. (S)-malate:NAD+ oxidoreductase
   L-Malate-c0 + NAD-c0 -> H+-c0 + NADH-c0 + Oxaloacetate-c0  (c 8)
   Genes: HLX50_22355

2. (S)-malate:NAD+ oxidoreductase
   H+-c0 + NADH-c0 + Oxaloacetate-c0 -> L-Malate-c0 + NAD-c0  (c 8)
   Genes: HLX50_10420

3. (S)-malate hydro-lyase (fumarate-forming)
   L-Malate-c0 -> Fumarate-c0 + H2O-c0  (c 8)
   Genes: HLX50_08820 or HLX50_09600 or HLX50_19075 or HLX50_20965

4. fumarate reductase
   Menaquinol 8-c0 + Fumarate-c0 -> Succinate-c0 + Menaquinone 8-c0  (c 8)
   Genes: HLX50_21105 or HLX50_22315

5. succinate dehydrogenase (menaquinol 7:0 proton)
   Succinate-c0 [c 8] + Menaquinone 7-e0 [extracellular space] -> Fumarate-c0 [c 8] + mql7-e0 [extracellular space]
   Genes: HLX50_09540 or HLX50_09810

6. fumarate reductase
   2-Demethylmenaquinol 8-c0 + Fumarate-c0 -> 2-Demethylmenaquinone 8-c0 + Succinate-c0  (c 8)
   Genes: HLX50_21105 or HLX50_22315

7. fumarate reductase
   Fumarate-c0 + Menaquinol6-c0 -> Succinate-c0 + Menaquinone6-c0  (c 8)

8. succinate dehydrogenase (menaquinol 7:0 proton)
   Fumarate-c0 [c 8] + mql7-e0 [extracellular space] -> Succinate-c0 [c 8] + Menaquinone 7-e0 [extracellular space]
   Genes: HLX50_02025

9. succinate dehydrogenase (methylmenaquinol 7: 0proton)
   Fumarate-c0 [c 8] + methymenaquinol 7-e0 [extracellular space] -> Succinate-c0 [c 8] + methylmenaquinone 7-e0 [extracellular space]
   Genes: HLX50_02140 or HLX50_04245 or HLX50_08315

10. (S)-malate hydro-lyase (fumarate-forming)
   Fumarate-c0 + H2O-c0 -> L-Malate-c0  (c 8)
   Genes: HLX50_06920

11. methylmalonyl-CoA carboxy-lyase
   H+-c0 + L-methylmalonyl-CoA-c0 -> Propionyl-CoA-c0 + CO2-c0  (c 8)
   Genes: HLX50_19545

Genes: HLX50_22355, HLX50_08820, HLX50_09600, HLX50_19075, HLX50_20965, HLX50_21105, HLX50_22315, HLX50_02025, HLX50_02140, HLX50_04245, HLX50_08315, HLX50_19545, HLX50_10420, HLX50_06920, HLX50_09540, HLX50_09810